Fatty acid biosynthesis in Elusimicrobium minutum Pei191
Subsystem of KBase model GCF_000020145.1, a genome-scale metabolic model of Elusimicrobium minutum Pei191. It holds 13 reactions and 7 genes.
The model file names no subsystems; reactions are grouped by the subsystem or pathway that their identifiers have in BiGG, VMH, KEGG or MetaCyc, so a group may be only a fragment of its pathway.

1. biotin-carboxyl-carrier-protein:carbon-dioxide ligase (ADP-forming) (rxn06672_c0), EC 6.3.4.14
   ATP + H2CO3 + Holo-[carboxylase] ⇌ ADP + Phosphate + H+ + Carboxybiotin-carboxyl-carrier protein  (cytosol)
   Genes: EMIN_RS02140 and EMIN_RS06020 and EMIN_RS08385

2. (3R)-3-Hydroxypalmitoyl-[acyl-carrier-protein]:NADP+ oxidoreductase (rxn05336_c0), EC 1.1.1.100, 2.3.1.85, 2.3.1.86
   NADP + R-3-hydroxypalmitoyl-acyl-carrierprotein- ⇌ NADPH + 3-oxohexadecanoyl-acp  (cytosol)
   Genes: EMIN_RS01575 and EMIN_RS03400

3. (3R)-3-Hydroxydodecanoyl-[acyl-carrier-protein]:NADP+ oxidoreductase (rxn05340_c0), EC 1.1.1.100, 2.3.1.85, 2.3.1.86
   NADP + D-3-Hydroxydodecanoyl-[acp] ⇌ NADPH + 3-oxododecanoyl-acp  (cytosol)
   Genes: EMIN_RS01575 and EMIN_RS03400

4. (3R)-3-Hydroxydecanoyl-[acyl-carrier-protein]:NADP+ oxidoreductase (rxn05338_c0), EC 1.1.1.100, 2.3.1.85, 2.3.1.86
   NADP + (R)-3-Hydroxydecanoyl-[acyl-carrier protein] ⇌ NADPH + H+ + 3-oxodecanoyl-acp  (cytosol)
   Genes: EMIN_RS01575 and EMIN_RS03400

5. (3R)-3-Hydroxyhexanoyl-[acyl-carrier-protein]:NADP+ oxidoreductase (rxn05337_c0), EC 1.1.1.100, 2.3.1.85, 2.3.1.86
   NADP + D-3-Hydroxyhexanoyl-[acp] ⇌ NADPH + 3-Oxohexanoyl-[acp]  (cytosol)
   Genes: EMIN_RS01575 and EMIN_RS03400

6. fatty-acid--CoA ligase (hexadecenoate), peroxisomal (rxn09450_c0)
   ATP + CoA + hexadecenoate → PPi + AMP + Hexadecenoyl-CoA  (cytosol)
   Genes: EMIN_RS05175 and EMIN_RS06295

7. (3R)-3-Hydroxybutanoyl-[acyl-carrier protein]:NADP+ oxidoreductase (rxn05339_c0), EC 1.1.1.100, 2.3.1.85, 2.3.1.86
   NADP + (R)-3-Hydroxybutanoyl-[acyl-carrier protein] ⇌ NADPH + Acetoacetyl-ACP  (cytosol)
   Genes: EMIN_RS01575 and EMIN_RS03400

8. FabH (rxn08766_c0), EC 2.3.1.180
   CoA + CO2 + Acetoacetyl-ACP → Acetyl-CoA + Malonyl-acyl-carrierprotein-  (cytosol)

9. dodecanoyl-[acyl-carrier-protein]:malonyl-[acyl-carrier-protein] C-acyltransferase (decarboxylating) (rxn05345_c0), EC 2.3.1.179, 2.3.1.180, 2.3.1.41
   Dodecanoyl-ACP + Malonyl-acyl-carrierprotein- → CO2 + 3-oxotetradecanoyl-acp + ACP  (cytosol)

10. (3R)-3-Hydroxytetradecanoyl-[acyl-carrier-protein]:NADP+ oxidoreductase (rxn05342_c0), EC 1.1.1.100, 2.3.1.85, 2.3.1.86
   NADP + HMA ⇌ NADPH + 3-oxotetradecanoyl-acp  (cytosol)
   Genes: EMIN_RS01575 and EMIN_RS03400

11. fatty-acyl-ACP synthase (n-C14:0ACP), mitochondrial (rxn09436_c0)
   H2O + 2 NADP + CO2 + Myristoyl-ACP + ACP → 2 NADPH + 2 H+ + Dodecanoyl-ACP + Malonyl-acyl-carrierprotein-  (cytosol)

12. Palmitate:CoA ligase (AMP-forming) (rxn00947_c0), EC 6.2.1.3
   ATP + CoA + Palmitate → PPi + AMP + H+ + Palmitoyl-CoA  (cytosol)
   Genes: EMIN_RS05175 and EMIN_RS06295

13. (3R)-3-Hydroxyoctanoyl-[acyl-carrier-protein]:NADP+ oxidoreductase (rxn05341_c0), EC 1.1.1.100, 2.3.1.85, 2.3.1.86
   NADP + (R)-3-Hydroxyoctanoyl-[acyl-carrier protein] ⇌ NADPH + H+ + 3-oxooctanoyl-acp  (cytosol)
   Genes: EMIN_RS01575 and EMIN_RS03400

Genes: EMIN_RS02140, EMIN_RS06020, EMIN_RS08385, EMIN_RS01575, EMIN_RS03400, EMIN_RS05175, EMIN_RS06295